One subsystem of iEKO11_1354 (pascalaldo/bigg_models_data), a genome-scale metabolic model of an organism or community that the file does not name: 228 reactions and 179 genes (part 2 of 2).
The model file names no subsystems; reactions are grouped by the subsystem or pathway that their identifiers have in BiGG, VMH, KEGG or MetaCyc, so a group may be only a fragment of its pathway.

109. coproporphyrinogen oxidase (O2 required), EC 1.3.3.3
   Coproporphyrinogen III + 2 H+ + O2 -> 2 CO2 + 2 H2O + Protoporphyrinogen IX  (cytosol)
   Genes: EKO11_1293

110. protoporphyrinogen oxidase (aerobic), EC 1.3.3.4
   1.5 O2 + Protoporphyrinogen IX -> 3 H2O + Protoporphyrin  (cytosol)
   Genes: EKO11_4509

111. protoporphyrinogen oxidase (anaerobic), EC 1.3.3.4
   3 Fumarate + Protoporphyrinogen IX -> Protoporphyrin + 3 Succinate  (cytosol)
   Genes: EKO11_4509

112. Oxygen Independent coproporphyrinogen-III oxidase, EC 1.3.98.3, 1.3.99.22
   2 S-Adenosyl-L-methionine + Coproporphyrinogen III -> 2 CO2 + 2 5'-Deoxyadenosine + 2 L-Methionine + Protoporphyrinogen IX  (cytosol)
   Genes: EKO11_4497

113. O-Phospho-4-hydroxy-L-threonine:2-oxoglutarate aminotransferase, EC 2.6.1.52
   L-Glutamate + 2-Oxo-3-hydroxy-4-phosphobutanoate <-> 2-Oxoglutarate + O-Phospho-4-hydroxy-L-threonine  (cytosol)
   Genes: EKO11_2923

114. 2-succinyl-5-enolpyruvyl-6-hydroxy-3-cyclohexene-1-carboxylate synthase, EC 2.2.1.9
   2-Oxoglutarate + H+ + Isochorismate -> 2-succinyl-5-enolpyruvyl-6-hydroxy-3-cyclohexene-1-carboxylate + CO2  (cytosol)
   Genes: EKO11_1499

115. 2-succinyl-6-hydroxy-2,4-cyclohexadiene 1-carboxylate synthase, EC 4.2.99.20
   2-succinyl-5-enolpyruvyl-6-hydroxy-3-cyclohexene-1-carboxylate -> 2-Succinyl-6-hydroxy-2,4-cyclohexadiene-1-carboxylate + Pyruvate  (cytosol)
   Genes: EKO11_1500

116. O-succinylbenzoate-CoA synthase, EC 4.2.1.113
   2-Succinyl-6-hydroxy-2,4-cyclohexadiene-1-carboxylate -> H2O + o-Succinylbenzoate  (cytosol)
   Genes: EKO11_1502

117. o-succinylbenzoate-CoA ligase, EC 6.2.1.26
   ATP + CoA + o-Succinylbenzoate -> AMP + Diphosphate + O-Succinylbenzoyl-CoA  (cytosol)
   Genes: EKO11_1503

118. 1,4-dihydroxy-2-napthoyl-CoA synthase
   H+ + O-Succinylbenzoyl-CoA -> 1,4-dihydroxy-2-napthoyl-CoA + H2O  (cytosol)
   Genes: EKO11_1501

119. 1,4-dihydroxy-2-napthoyl-CoA thioesterase
   1,4-dihydroxy-2-napthoyl-CoA + H2O -> CoA + 1,4-Dihydroxy-2-naphthoate + H+  (cytosol)
   Genes: EKO11_3143

120. naphthoate synthase, EC 4.1.3.36
   O-Succinylbenzoyl-CoA -> CoA + 1,4-Dihydroxy-2-naphthoate  (cytosol)
   Genes: EKO11_1501

121. 4-Hydroxy-L-threonine synthase, EC 4.2.3, 4.2.3.1
   H2O + O-Phospho-4-hydroxy-L-threonine -> 4-Hydroxy-L-threonine + Phosphate  (cytosol)
   Genes: EKO11_3908

122. 4-Hydroxy-L-threonine kinase, EC 2.7.1
   4-Hydroxy-L-threonine + ATP -> ADP + H+ + O-Phospho-4-hydroxy-L-threonine  (cytosol)
   Genes: EKO11_3909

123. 4-amino-2-methyl-5-phosphomethylpyrimidine synthetase
   5-amino-1-(5-phospho-D-ribosyl)imidazole + H2O + NAD+ -> 4-Amino-2-methyl-5-phosphomethylpyrimidine + 2 Formate + 3 H+ + NADH  (cytosol)
   Genes: EKO11_4327

124. phosphomethylpyrimidine kinase, EC 2.7.4.7
   4-Amino-2-methyl-5-phosphomethylpyrimidine + ATP -> 2-Methyl-4-amino-5-hydroxymethylpyrimidine diphosphate + ADP  (cytosol)
   Genes: EKO11_1651

125. 2-Methyl-4-amino-5-hydroxymethylpyrimidine diphosphatase
   2-Methyl-4-amino-5-hydroxymethylpyrimidine diphosphate + H2O -> 4-Amino-2-methyl-5-phosphomethylpyrimidine + H+ + Phosphate  (cytosol)
   Genes: EKO11_3400 or EKO11_2700

126. aspartate 1-decarboxylase, EC 4.1.1.11, 4.1.1.15
   L-Aspartate + H+ -> beta-Alanine + CO2  (cytosol)
   Genes: EKO11_3785

127. pantothenate synthase, EC 6.3.2.1
   beta-Alanine + ATP + (R)-Pantoate -> AMP + H+ + (R)-Pantothenate + Diphosphate  (cytosol)
   Genes: EKO11_3783

128. pantothenate kinase, EC 2.7.1.33
   ATP + (R)-Pantothenate -> D-4'-Phosphopantothenate + ADP + H+  (cytosol)
   Genes: EKO11_4342

129. phosphopantothenate-cysteine ligase, EC 6.3.2.5
   D-4'-Phosphopantothenate + CTP + L-Cysteine -> N-((R)-4-Phosphopantothenoyl)-L-cysteine + CMP + H+ + Diphosphate  (cytosol)
   Genes: EKO11_0084

130. phosphopantothenoylcysteine decarboxylase, EC 4.1.1.36
   N-((R)-4-Phosphopantothenoyl)-L-cysteine + H+ -> CO2 + Pantetheine 4'-phosphate  (cytosol)
   Genes: EKO11_0084

131. pantetheine-phosphate adenylyltransferase, EC 2.7.7.3
   ATP + H+ + Pantetheine 4'-phosphate -> Dephospho-CoA + Diphosphate  (cytosol)
   Genes: EKO11_0089

132. dephospho-CoA kinase, EC 2.7.1.24
   ATP + Dephospho-CoA -> ADP + CoA + H+  (cytosol)
   Genes: EKO11_3812

133. triphosphoribosyl-dephospho-CoA synthase, EC 2.4.2.52
   ATP + Dephospho-CoA -> 2'-(5''-triphosphoribosyl)-3'-dephospho-CoA + Adenine  (cytosol)
   Genes: EKO11_3252

134. L-aspartate oxidase
   L-Aspartate + Ubiquinone-8 -> H+ + Iminoaspartate + Ubiquinol-8  (cytosol)
   Genes: EKO11_1159

135. quinolinate synthase, EC 2.5.1.72
   Dihydroxyacetone phosphate + Iminoaspartate -> 2 H2O + Phosphate + Quinolinate  (cytosol)
   Genes: EKO11_3136

136. nicotinate-nucleotide diphosphorylase (carboxylating), EC 2.4.2.19
   2 H+ + 5-Phospho-alpha-D-ribose 1-diphosphate + Quinolinate -> CO2 + Nicotinate D-ribonucleotide + Diphosphate  (cytosol)
   Genes: EKO11_3807

137. Nicotinate-nucleotide dimethylbenzimidazole phosphoribosyltransferase, EC 2.4.2.21
   5,6-Dimethylbenzimidazole + Nicotinate D-ribonucleotide -> N1-(5-Phospho-alpha-D-ribosyl)-5,6-dimethylbenzimidazole + H+ + Nicotinate  (cytosol)
   Genes: EKO11_1790

138. alpha-ribazole 5-phosphate phosphatase, EC 3.1.3.73
   N1-(5-Phospho-alpha-D-ribosyl)-5,6-dimethylbenzimidazole + H2O -> Phosphate + N1-(alpha-D-ribosyl)-5,6-dimethylbenzimidazole  (cytosol)
   Genes: EKO11_3228

139. Adenosylcobalamin 5'-phosphate synthase, EC 2.7.8.26
   Adenosine-GDP-cobinamide + N1-(alpha-D-ribosyl)-5,6-dimethylbenzimidazole -> Adenosylcobalamin + GMP + H+  (cytosol)
   Genes: EKO11_1789

140. cob(I)alamin adenosyltransferase, EC 2.5.1.17
   ATP + Cob(I)alamin + H+ <-> Adenosylcobalamin + Inorganic triphosphate  (cytosol)
   Genes: EKO11_2583

141. Cobinamide adenyltransferase, EC 2.5.1.17
   ATP + Cobinamide + H+ <-> Adenosyl cobinamide + Inorganic triphosphate  (cytosol)
   Genes: EKO11_2583

142. Adenosyl cobinamide kinase, EC 2.7.1.156
   Adenosyl cobinamide + ATP -> Adenosyl cobinamide phosphate + ADP + H+  (cytosol)
   Genes: EKO11_1788

143. Adenosyl cobinamide phosphate guanyltransferase, EC 2.7.7.62
   Adenosyl cobinamide phosphate + GTP + H+ -> Adenosine-GDP-cobinamide + Diphosphate  (cytosol)
   Genes: EKO11_1788

144. Adenosylcobalamin phosphate synthase
   N1-(5-Phospho-alpha-D-ribosyl)-5,6-dimethylbenzimidazole + Adenosine-GDP-cobinamide -> Adenosylcobalamin-phosphate + GMP + H+  (cytosol)
   Genes: EKO11_1789

145. Adenosylcobalamin phosphate phosphatase
   Adenosylcobalamin-phosphate [cytosol] + H2O [periplasm] -> Adenosylcobalamin [cytosol] + Phosphate [periplasm]
   Genes: EKO11_3228

146. nicotinic acid mononucleotide pyrophosphorylase, EC 6.3.4.21
   ATP + H2O + Nicotinate + 5-Phospho-alpha-D-ribose 1-diphosphate -> ADP + Nicotinate D-ribonucleotide + Phosphate + Diphosphate  (cytosol)
   Genes: EKO11_2899

147. L-aspartate oxidase, EC 1.5.99
   L-Aspartate + Fumarate -> H+ + Iminoaspartate + Succinate  (cytosol)
   Genes: EKO11_1159

148. L-aspartate oxidase, EC 1.4.3.16
   L-Aspartate + O2 -> Hydrogen peroxide + H+ + Iminoaspartate  (cytosol)
   Genes: EKO11_1159

149. Chorismate pyruvate lyase, EC 4.1.3.40
   chorismate -> 4-Hydroxybenzoate + Pyruvate  (cytosol)
   Genes: EKO11_4281

150. cyclic pyranopterin monophosphate synthase, EC 4.1.99.18
   GTP + H2O -> cyclic pyranopterin monophosphate + Diphosphate  (cytosol)
   Genes: EKO11_3105 and EKO11_3103

151. 3,4-Dihydroxy-2-butanone-4-phosphate synthase, EC 4.1.99.12
   D-Ribulose 5-phosphate -> 3,4-dihydroxy-2-butanone 4-phosphate + Formate + H+  (cytosol)
   Genes: EKO11_0677

152. riboflavin synthase, EC 2.5.1.78, 2.5.1.9
   4-(1-D-Ribitylamino)-5-aminouracil + 3,4-dihydroxy-2-butanone 4-phosphate -> 6,7-Dimethyl-8-(1-D-ribityl)lumazine + 2 H2O + Phosphate  (cytosol)
   Genes: EKO11_2111

153. riboflavin synthase, EC 2.5.1.9
   2 6,7-Dimethyl-8-(1-D-ribityl)lumazine -> 4-(1-D-Ribitylamino)-5-aminouracil + Riboflavin  (cytosol)
   Genes: EKO11_3434

154. flavin reductase, EC 1.5.1.30, 1.5.1.41
   H+ + NADPH + Riboflavin -> NADP+ + Reduced riboflavin  (cytosol)
   Genes: EKO11_4515 or (EKO11_1005 and EKO11_1004)

155. flavin reductase (NAD), EC 1.5.1.36, 1.5.1.41
   H+ + NADH + Riboflavin -> NAD+ + Reduced riboflavin  (cytosol)
   Genes: EKO11_4515

156. riboflavin kinase, EC 2.7.1.26
   ATP + Riboflavin -> ADP + FMN + H+  (cytosol)
   Genes: EKO11_3888

157. FMN adenylyltransferase, EC 2.7.7.2
   ATP + FMN + H+ -> FAD + Diphosphate  (cytosol)
   Genes: EKO11_3888

158. FMN reductase, EC 1.5.1.-, 1.5.1.36, 1.5.1.39
   FMN + H+ + NADH -> Reduced FMN + NAD+  (cytosol)
   Genes: EKO11_2893 or EKO11_4515

159. FMN reductase, EC 1.5.1.-, 1.5.1.38, 1.5.1.39
   FMN + H+ + NADPH -> Reduced FMN + NADP+  (cytosol)
   Genes: EKO11_4515 or EKO11_2893 or (EKO11_1005 and EKO11_1004)

160. 2,3-dihydroxybenzoylserine hydrolase
   2,3-dihydroxybenzoylserine + H2O -> 2,3-Dihydroxybenzoate + L-Serine  (cytosol)

161. 2,3-dihydro-2,3-dihydroxybenzoate dehydrogenase, EC 1.3.1.28
   2,3-Dihydro-2,3-dihydroxybenzoate + NAD+ <-> 2,3-Dihydroxybenzoate + H+ + NADH  (cytosol)
   Genes: EKO11_3269

162. 2,3-dihydroxybenzoate adenylate synthase, EC 2.7.7.58
   2,3-Dihydroxybenzoate + ATP + H+ -> (2,3-Dihydroxybenzoyl)adenylate + Diphosphate  (cytosol)
   Genes: EKO11_3271

163. enterochelin synthase
   3 (2,3-Dihydroxybenzoyl)adenylate + 3 L-seryl-AMP -> 6 AMP + Enterochelin + 9 H+  (cytosol)
   Genes: EKO11_3283

164. (L-seryl)adenylate synthase
   ATP + H+ + L-Serine <-> Diphosphate + L-seryl-AMP  (cytosol)
   Genes: EKO11_3279

165. 1-Deoxy-D-xylulose kinase, EC 2.7.1
   ATP + 1-deoxy-D-xylulose -> ADP + 1-deoxy-D-xylulose 5-phosphate + H+  (cytosol)
   Genes: EKO11_0162

166. Erythrose 4-phosphate dehydrogenase, EC 1.2.1.72
   D-Erythrose 4-phosphate + H2O + NAD+ <-> 4-Phospho-D-erythronate + 2 H+ + NADH  (cytosol)
   Genes: EKO11_0804 or EKO11_1996

167. Erythronate 4-phosphate (4per) dehydrogenase, EC 1.1.1.290
   4-Phospho-D-erythronate + NAD+ <-> H+ + NADH + 2-Oxo-3-hydroxy-4-phosphobutanoate  (cytosol)
   Genes: EKO11_1445

168. FAD reductase, EC 1.5.1.36, 1.5.1.37, 1.5.1.45
   FAD + H+ + NADH -> FADH2 + NAD+  (cytosol)
   Genes: EKO11_4515

169. FAD reductase, EC 1.5.1.30, 1.5.1.45
   FAD + H+ + NADPH -> FADH2 + NADP+  (cytosol)
   Genes: EKO11_1005 and EKO11_1004

170. GDP diphosphokinase, EC 2.7.6.5
   ATP + GDP -> AMP + H+ + Guanosine 3',5'-bis(diphosphate)  (cytosol)
   Genes: EKO11_0984 or EKO11_0073

171. guanosine-3',5'-bis(diphosphate) 3'-diphosphatase, EC 3.1.7.2
   H2O + Guanosine 3',5'-bis(diphosphate) -> GDP + Diphosphate  (cytosol)
   Genes: EKO11_0073

172. glutathione hydralase (periplasmic), EC 3.4.19, 3.4.19.13
   Reduced glutathione + H2O -> Cys-Gly + L-Glutamate  (periplasm)
   Genes: EKO11_0296

173. GTP cyclohydrolase I, EC 3.5.4.16
   GTP + H2O -> 2-Amino-4-hydroxy-6-(erythro-1,2,3-trihydroxypropyl)dihydropteridine triphosphate + Formate + H+  (cytosol)
   Genes: EKO11_1601

174. 6-carboxy-5,6,7,8-tetrahydropterin synthase, EC 4.1.2.50
   2-Amino-4-hydroxy-6-(erythro-1,2,3-trihydroxypropyl)dihydropteridine triphosphate + H2O -> Acetaldehyde + 6-carboxy-5,6,7,8-tetrahydropterin + H+ + Inorganic triphosphate  (cytosol)
   Genes: EKO11_1003

175. 7-deaza-7-carboxyguanine synthase, EC 4.3.99.3
   6-carboxy-5,6,7,8-tetrahydropterin + H+ -> 7-deaza-7-carboxyguanine + Ammonium  (cytosol)

176. 7-cyano-7-carbaguanine synthase, EC 6.3.4.20
   ATP + 7-deaza-7-carboxyguanine + Ammonium -> ADP + H2O + H+ + Phosphate + 7-cyano-7-carbaguanine  (cytosol)
   Genes: EKO11_3402

177. 7-cyano-7-deazaguanine reductase, EC 1.7.1.13
   3 H+ + 2 NADPH + 7-cyano-7-carbaguanine -> 2 NADP+ + 7-aminomethyl-7-deazaguanine  (cytosol)
   Genes: EKO11_0974

178. dihydroneopterin triphosphate 2'-epimerase, EC 5.1.99.
   2-Amino-4-hydroxy-6-(erythro-1,2,3-trihydroxypropyl)dihydropteridine triphosphate <-> dihydromonapterin-triphosphate  (cytosol)
   Genes: EKO11_1462

179. Dihydroneopterin triphosphate pyrophosphatase, EC 3.6.1.67
   2-Amino-4-hydroxy-6-(erythro-1,2,3-trihydroxypropyl)dihydropteridine triphosphate + H2O -> Dihydroneopterin monophosphate + H+ + Diphosphate  (cytosol)
   Genes: EKO11_3815 or EKO11_1903

180. Dihydroneopterin monophosphate dephosphorylase, EC 3.6.1, 3.6.1.-
   Dihydroneopterin monophosphate + H2O -> Dihydroneopterin + Phosphate  (cytosol)

181. dihydroneopterin aldolase reversible, EC 4.1.2.25
   Dihydroneopterin <-> 6-hydroxymethyl dihydropterin + Glycolaldehyde  (cytosol)
   Genes: EKO11_0660

182. 6-hydroxymethyl-dihydropterin pyrophosphokinase, EC 2.7.6.3
   6-hydroxymethyl dihydropterin + ATP -> 6-hydroxymethyl-dihydropterin pyrophosphate + AMP + H+  (cytosol)
   Genes: EKO11_3774

183. Dihydroneopterin epimerase
   Dihydroneopterin <-> Dihydromonapterin  (cytosol)
   Genes: EKO11_0660

184. Dihydromonapterin reductase
   Dihydromonapterin + H+ + NADPH -> NADP+ + Tetrahydromonapterin  (cytosol)
   Genes: EKO11_2171

185. GTP cyclohydrolase II (25drapp), EC 3.5.4.25
   GTP + 3 H2O -> 2,5-Diamino-6-(ribosylamino)-4-(3H)-pyrimidinone 5'-phosphate + Formate + 2 H+ + Diphosphate  (cytosol)
   Genes: EKO11_2574

186. diaminohydroxyphosphoribosylaminopryrimidine deaminase (25drapp), EC 3.5.4.26
   2,5-Diamino-6-(ribosylamino)-4-(3H)-pyrimidinone 5'-phosphate + H2O + H+ -> 5-Amino-6-(5'-phosphoribosylamino)uracil + Ammonium  (cytosol)
   Genes: EKO11_3435

187. 5-amino-6-(5-phosphoribosylamino)uracil reductase, EC 1.1.1.193
   5-Amino-6-(5'-phosphoribosylamino)uracil + H+ + NADPH -> 5-Amino-6-(5'-phosphoribitylamino)uracil + NADP+  (cytosol)
   Genes: EKO11_3435

188. pyrimidine phosphatase, EC 3.1.3.-, 3.1.3.104
   5-Amino-6-(5'-phosphoribitylamino)uracil + H2O -> 4-(1-D-Ribitylamino)-5-aminouracil + Phosphate  (cytosol)

189. GTP diphosphokinase, EC 2.7.6.5
   ATP + GTP -> AMP + Guanosine 3'-diphosphate 5'-triphosphate + H+  (cytosol)
   Genes: EKO11_0984

190. guanosine 3'-diphosphate 5'-triphosphate 3'-diphosphatase, EC 3.1.7.2
   Guanosine 3'-diphosphate 5'-triphosphate + H2O -> GTP + Diphosphate  (cytosol)
   Genes: EKO11_0073

191. guanosine-5'-triphosphate,3'-diphosphate diphosphatase, EC 3.6.1.11, 3.6.1.40
   Guanosine 3'-diphosphate 5'-triphosphate + H2O -> H+ + Phosphate + Guanosine 3',5'-bis(diphosphate)  (cytosol)
   Genes: EKO11_4578

192. hydroxyethylthiazole kinase, EC 2.7.1.50
   4-Methyl-5-(2-hydroxyethyl)-thiazole + ATP -> 4-Methyl-5-(2-phosphoethyl)-thiazole + ADP + H+  (cytosol)
   Genes: EKO11_1650

193. hydroxymethylpyrimidine kinase (ATP), EC 2.7.1.49
   4-Amino-5-hydroxymethyl-2-methylpyrimidine + ATP -> 4-Amino-2-methyl-5-phosphomethylpyrimidine + ADP + H+  (cytosol)
   Genes: EKO11_1651 or EKO11_1310

194. isochorismate synthase, EC 5.4.4.2
   chorismate <-> Isochorismate  (cytosol)
   Genes: EKO11_1498

195. isochorismatase, EC 3.3.2.1
   H2O + Isochorismate -> 2,3-Dihydro-2,3-dihydroxybenzoate + Pyruvate  (cytosol)
   Genes: EKO11_3270

196. Lipoate-ATP adenylate transferase, EC 2.7.7.63, 6.3.1.20
   ATP + Lipoate -> lipoyl-AMP + Diphosphate  (cytosol)
   Genes: EKO11_3928

197. Lipoyl-adenylate protein ligase
   lipoyl-AMP -> AMP + lipoate (protein bound)  (cytosol)
   Genes: EKO11_3928

198. Lipoyl(octanoyl) transferase
   H+ + Octanoyl-ACP (n-C8:0ACP) -> acyl carrier protein + octanoate (protein bound)  (cytosol)
   Genes: EKO11_3236

199. Malonyl-CoA methyltransferase
   S-Adenosyl-L-methionine + Malonyl-CoA -> S-Adenosyl-L-homocysteine + malonyl-CoA methyl ester  (cytosol)
   Genes: EKO11_3109

200. 3-Oxo-glutaryl-[ACP] methyl ester synthase
   H+ + Malonyl-[acyl-carrier protein] + malonyl-CoA methyl ester -> CO2 + CoA + 3-Oxo-glutaryl-[acyl-carrier protein] methyl ester  (cytosol)
   Genes: EKO11_2743

201. 3-Oxo-glutaryl-[ACP] methyl ester reductase
   H+ + NADPH + 3-Oxo-glutaryl-[acyl-carrier protein] methyl ester -> 3-Hydroxyglutaryl-[acyl-carrier protein] methyl ester + NADP+  (cytosol)
   Genes: EKO11_2741

202. 3-Oxo-glutaryl-[ACP] methyl ester dehydratase, EC 4.2.1.59
   3-Hydroxyglutaryl-[acyl-carrier protein] methyl ester -> Enoylglutaryl-[acyl-carrier protein] methyl ester + H2O  (cytosol)
   Genes: EKO11_3738

203. Enoylglutaryl-[ACP] methyl ester reductase, EC 1.3.1.10
   Enoylglutaryl-[acyl-carrier protein] methyl ester + H+ + NADPH -> Glutaryl-[acyl-carrier protein] methyl ester + NADP+  (cytosol)
   Genes: EKO11_2562

204. 3-Oxo-pimeloyl-[ACP] methyl ester synthase
   Glutaryl-[acyl-carrier protein] methyl ester + H+ + Malonyl-[acyl-carrier protein] -> acyl carrier protein + CO2 + 3-Oxo-pimeloyl-[acyl-carrier protein] methyl ester  (cytosol)
   Genes: EKO11_1442

205. 3-Oxo-pimeloyl-[ACP] methyl ester reductase
   H+ + NADPH + 3-Oxo-pimeloyl-[acyl-carrier protein] methyl ester -> 3-Hydroxypimeloyl-[acyl-carrier protein] methyl ester + NADP+  (cytosol)
   Genes: EKO11_2741

206. 3-Oxo-pimeloyl-[ACP] methyl ester dehydratase, EC 4.2.1.59
   3-Hydroxypimeloyl-[acyl-carrier protein] methyl ester -> Enoylpimeloyl-[acyl-carrier protein] methyl ester + H2O  (cytosol)
   Genes: EKO11_3738

207. Enoylpimeloyl-[ACP] methyl ester reductase, EC 1.3.1.10
   Enoylpimeloyl-[acyl-carrier protein] methyl ester + H+ + NADPH -> NADP+ + Pimeloyl-[acyl-carrier protein] methyl ester  (cytosol)
   Genes: EKO11_2562

208. Pimeloyl-[ACP] methyl ester esterase, EC 3.1.1.85
   H2O + Pimeloyl-[acyl-carrier protein] methyl ester -> Methanol + Pimeloyl-[acyl-carrier protein]  (cytosol)
   Genes: EKO11_0331

209. 3-methyl-2-oxobutanoate hydroxymethyltransferase, EC 2.1.2.11
   3-Methyl-2-oxobutanoate + H2O + 5,10-Methylenetetrahydrofolate -> 2-Dehydropantoate + 5,6,7,8-Tetrahydrofolate  (cytosol)
   Genes: EKO11_3782

210. 2-dehydropantoate 2-reductase, EC 1.1.1.169
   2-Dehydropantoate + H+ + NADPH -> NADP+ + (R)-Pantoate  (cytosol)
   Genes: EKO11_3424 or EKO11_4582

211. NAD diphosphatase, EC 3.6.1.22, 3.6.1.9
   H2O + NAD+ -> AMP + 2 H+ + NMN  (cytosol)
   Genes: EKO11_4325 or EKO11_1317

212. nicotinamide-nucleotide adenylyltransferase, EC 2.7.7.1, 2.7.7.18
   ATP + H+ + NMN -> NAD+ + Diphosphate  (cytosol)
   Genes: EKO11_3924 or EKO11_3227

213. nicotinamide-nucleotide amidase, EC 3.5.1.42
   H2O + NMN -> Ammonium + Nicotinate D-ribonucleotide  (cytosol)

214. NMN nucleosidase, EC 3.2.2.14
   H2O + NMN -> H+ + Nicotinamide + alpha-D-Ribose 5-phosphate  (cytosol)

215. nicotinamidase, EC 3.5.1.19
   H2O + Nicotinamide -> Nicotinate + Ammonium  (cytosol)
   Genes: EKO11_2007

216. NAD kinase, EC 2.7.1.23
   ATP + NAD+ -> ADP + H+ + NADP+  (cytosol)
   Genes: EKO11_1125

217. NAD nucleosidase, EC 3.2.2.5, 3.2.2.6, 3.5.1.-
   H2O + NAD+ -> ADPribose + H+ + Nicotinamide  (cytosol)

218. NADP phosphatase, EC 3.1.3.-, 3.1.3.1, 3.1.3.2
   H2O + NADP+ -> NAD+ + Phosphate  (cytosol)

219. NAD synthase (nh3), EC 6.3.1.5, 6.3.5.1
   ATP + Deamino-NAD+ + Ammonium -> AMP + H+ + NAD+ + Diphosphate  (cytosol)
   Genes: EKO11_2035

220. Octanoate non-lipoylated apo domain ligase
   ATP + H+ + octanoate (n-C8:0) -> AMP + octanoate (protein bound) + Diphosphate  (cytosol)
   Genes: EKO11_3928

221. thiamine kinase, EC 2.7.1.89
   ATP + Thiamin -> ADP + H+ + Thiamin monophosphate  (cytosol)
   Genes: EKO11_2728

222. tyrosine lyase, EC 4.1.99.19
   S-Adenosyl-L-methionine + NADPH + L-Tyrosine -> p-Cresol + 5'-Deoxyadenosine + dehydroglycine + H+ + L-Methionine + NADP+  (cytosol)
   Genes: EKO11_4331

223. Biotin sulfoxide reductase
   d-biotin d-sulfoxide + H+ + NADH -> Biotin + H2O + NAD+  (cytosol)
   Genes: EKO11_0177

224. nmn hydrolysis, EC 3.1.3.-, 3.1.3.5
   H2O + NMN -> Phosphate + N-Ribosylnicotinamide  (extracellular space)
   Genes: EKO11_1003

225. ribosylnicotinamide kinase, EC 2.7.1.22
   ATP + N-Ribosylnicotinamide -> ADP + H+ + NMN  (cytosol)
   Genes: EKO11_3924

226. Biotin sulfoxide reductase, EC 1.-.-.-
   d-biotin d-sulfoxide + H+ + NADPH -> Biotin + H2O + NADP+  (cytosol)
   Genes: EKO11_0177

227. S-adenosylmethione:2-demethylmenaquinone methyltransferase
   2-Demethylmenaquinone 8 + S-Adenosyl-L-methionine -> S-Adenosyl-L-homocysteine + H+ + Menaquinone 8  (cytosol)
   Genes: EKO11_4524

228. L-aspartate oxidase
   L-Aspartate + Menaquinone 8 -> H+ + Iminoaspartate + Menaquinol 8  (cytosol)
   Genes: EKO11_1159

Subsystem: Cofactor and Prosthetic Group Biosynthesis